One subsystem of NL_bin_34_pep (JianfengLiu1/Biohydrogen_GEMs_iMeta), a genome-scale metabolic model of an organism or community that the file does not name: 4 reactions.
The model file names no subsystems; reactions are grouped by the subsystem or pathway that their identifiers have in BiGG, VMH, KEGG or MetaCyc, so a group may be only a fragment of its pathway.

- 1-Pyrroline-2-carboxylate + 2 H+ + NADPH -> NADP+ + L-Proline in the cytosol. Delta1 piperideine 2 carboxylate reductase, no gene assigned.
- FAD + H2O + D-Methionine -> 2-keto-4-methylthiobutyrate + FADH2 + Ammonium in the cytosol. D Amino acid dehydrogenase  D met, no gene assigned.
- FAD + H2O + D-Ornithine -> 5-Amino-2-oxopentanoate + FADH2 + Ammonium in the cytosol. D Amino acid dehydrogenase  orn D, no gene assigned.
- FAD + H2O + D-Serine -> FADH2 + Hydroxypyruvate + Ammonium in the cytosol. D Amino acid dehydrogenase  ser D, no gene assigned.

Subsystem: Alternate Carbon and Nitrogen source, D Amino acids Metabolism